40041.89 (emmamglass/PATHGENN): genome-scale metabolic model of Streptococcus equi subsp. zooepidemicus
File 40041.89.sbml in the GitHub repository emmamglass/PATHGENN.

The model has 886 reactions, 967 metabolites and 599 genes. Metabolites by compartment: cytosol 918, extracellular 49.
The model file names no subsystems; reactions are grouped by the subsystem or pathway that their identifiers have in BiGG, VMH, KEGG or MetaCyc, so a group may be only a fragment of its pathway.

Subsystems (reactions, genes):
- Reactions with no subsystem: 90, 76
- Purine metabolism: 79, 61
- Pyrimidine metabolism: 66, 50
- Exchange and demand reactions: 50, 0
- Transport: 42, 0
- Fatty acid biosynthesis: 36, 16
- Glycolysis / Gluconeogenesis: 27, 39
- Cysteine and methionine metabolism: 20, 22
- Metabolism of xenobiotics by cytochrome P450: 20, 4
- Galactose metabolism: 18, 32
- Pentose phosphate pathway: 15, 26
- Arginine and proline metabolism: 14, 15
- Phenylalanine, tyrosine and tryptophan biosynthesis: 14, 18
- Nicotinate and nicotinamide metabolism: 14, 15
- One carbon pool by folate: 13, 10
- Amino sugar and nucleotide sugar metabolism: 13, 19
- Terpenoid backbone biosynthesis: 13, 10
- Phenylalanine metabolism: 13, 13
- Starch and sucrose metabolism: 12, 17
- Glycine, serine and threonine metabolism: 12, 16
- Folate biosynthesis: 12, 9
- Fructose and mannose metabolism: 10, 24
- Drug metabolism - other enzymes: 10, 10
- Pantothenate and CoA biosynthesis: 10, 9
- Alanine, aspartate and glutamate metabolism: 10, 15
- Valine, leucine and isoleucine degradation: 10, 3
- Porphyrin and chlorophyll metabolism: 9, 10
- Pentose and glucuronate interconversions: 9, 11
- Fatty acid elongation: 9, 4
- Lysine biosynthesis: 8, 9
- Peptidoglycan biosynthesis: 7, 8
- Pyruvate metabolism: 7, 12
- Glycerophospholipid metabolism: 7, 5
- Streptomycin biosynthesis: 7, 11
- Glycerolipid metabolism: 6, 10
- Ubiquinone and other terpenoid-quinone biosynthesis: 6, 5
- Vitamin B6 metabolism: 6, 4
- Propanoate metabolism: 5, 8
- Chlorocyclohexane and chlorobenzene degradation: 5, 2
- Aminobenzoate degradation: 5, 10
- Methane metabolism: 5, 5
- Selenocompound metabolism: 5, 14
- Riboflavin metabolism: 4, 9
- Chloroalkane and chloroalkene degradation: 4, 4
- Sphingolipid metabolism: 4, 6
- Inositol phosphate metabolism: 4, 3
- Drug metabolism - cytochrome P450: 4, 4
- Glutathione metabolism: 4, 4
- Sulfur metabolism: 4, 5
- D-Alanine metabolism: 3, 5
- Nitrogen metabolism: 3, 5
- Glyoxylate and dicarboxylate metabolism: 3, 7
- D-Glutamine and D-glutamate metabolism: 3, 4
- Fatty Acid Degradation: 3, 6
- Benzoate degradation: 3, 2
- Xylene degradation: 3, 2
- Nitrotoluene degradation: 3, 2
- Lipoic acid metabolism: 3, 2
- Thiamine metabolism: 3, 3
- Synthesis and degradation of ketone bodies: 2, 2
- Taurine and hypotaurine metabolism: 2, 3
- Styrene degradation: 2, 4
- Tryptophan metabolism: 2, 4
- Ascorbate and aldarate metabolism: 2, 10
- Naphthalene degradation: 2, 3
- Tyrosine metabolism: 2, 3
- Butanoate metabolism: 2, 3
- Carbon fixation in photosynthetic organisms: 2, 5
- Arachidonic acid metabolism: 2, 1
- Biotin metabolism: 2, 1
- Aminoacyl-tRNA biosynthesis: 2, 4
- Lipopolysaccharide biosynthesis: 2, 2
- Valine, leucine and isoleucine biosynthesis: 2, 1
- Cyanoamino acid metabolism: 2, 1
- Phenylpropanoid biosynthesis: 2, 2
- capsaicin biosynthesis: 2, 0
- archaetidylserine and archaetidylethanolamine biosynthesis: 2, 0
- Glycosphingolipid biosynthesis - ganglio series: 1, 2
- glycerol degradation V: 1, 3
- lactose degradation II: 1, 2
- pyruvate fermentation to acetate and lactate I: 1, 5
- Biosynthesis of unsaturated fatty acids: 1, 2
- beta-Alanine metabolism: 1, 1
- unsaturated, even numbered fatty acid beta-oxidation: 1, 1
- Steroid hormone biosynthesis: 1, 1
- citrate lyase activation: 1, 3
- Retinol metabolism: 1, 3
- Lysine degradation: 1, 2
- Flavone and flavonol biosynthesis: 1, 1
- Biosynthesis of ansamycins: 1, 4
- Limonene and pinene degradation: 1, 3
- Caprolactam degradation: 1, 3
- superpathway of cytosolic glycolysis (plants), pyruvate dehydrogenase and TCA cycle: 1, 1
- ribose phosphorylation: 1, 1
- molybdenum cofactor biosynthesis: 1, 2
- enterobacterial common antigen biosynthesis: 1, 1
- Butirosin and neomycin biosynthesis: 1, 1
- N-Glycan biosynthesis: 1, 3
- Penicillin and cephalosporin biosynthesis: 1, 1
- cyanate degradation: 1, 1
- superpathway of seleno-compound metabolism: 1, 1
- Phosphonate and phosphinate metabolism: 1, 1
- L-lysine biosynthesis I: 1, 0
- orthanilate degradation: 1, 0
- nitrite-dependent anaerobic methane oxidation: 1, 0
- nitrate reduction V (assimilatory): 1, 0
- rubber biosynthesis: 1, 0
- iron reduction and absorption: 1, 0
- L-lysine degradation IX: 1, 0
- L-methionine biosynthesis IV (archaea): 1, 0
- 2-amino-3-carboxymuconate semialdehyde degradation to glutaryl-CoA: 1, 0
- Bisphenol degradation: 1, 0
- poly(ribitol phosphate) wall teichoic acid biosynthesis I (B. subtilis): 1, 0
- suberin monomers biosynthesis: 1, 0
- nitrate reduction I (denitrification): 1, 0
- 4-aminophenol degradation: 1, 0
- nitrogen fixation II (flavodoxin): 1, 0
- L-lysine degradation XI (mammalian): 1, 0
- toluene degradation IV (aerobic) (via catechol): 1, 0
- hydrogen production I: 1, 0

Biomass reaction Biomass Reaction: 0.4 Protein biosynthesis + 0.15 RNA transcription + 0.05 DNA replication + 0.05 Lipid + 0.2 Cell Wall polymer + 0.2 Cofactor Pool + 20 H2O + 20 ATP => Biomass + 20 ADP + 20 Phosphate